One subsystem of AGORA2 Clostridioides difficile CIP 107932, a genome-scale metabolic model of Clostridioides difficile CIP 107932, version 2.01: 3 reactions and 3 genes.

- D-arabino-6-Phospho-hex-3-ulose ⇌ D-Fructose 6-phosphate in the cytosol. 6-phospho-3-hexuloisomerase (EC 5.3.1.27), encoded by WP_009891378.1 or EAA_RS0215115.
- alpha,beta-Dihydroxyethyl-ThDP + formaldehyde ⇌ glycerone + H+ + Thiamine diphosphate in the cytosol. alpha,beta-Dihydroxyethyl-TPP:formaldehyde glycolaldehydetransferase, encoded by WP_009892932.1.
- formaldehyde + D-xylulose 5-phosphate(2-) ⇌ glycerone + Glyceraldehyde 3-phosphate in the cytosol. D-Xylulose-5-phosphate:formaldehyde glycolaldehydetransferase, encoded by WP_009892932.1.

Subsystem: Methane metabolism